One subsystem of Generated from BioCyc Pathway/Genome Database (streppneumo/isp), a genome-scale metabolic model of an organism or community that the file does not name: 3 reactions.
The model file names no subsystems; reactions are grouped by the subsystem or pathway that their identifiers have in BiGG, VMH, KEGG or MetaCyc, so a group may be only a fragment of its pathway.

- an electron-transfer-related quinone: [CCO-CYTOSOL] + (R)-lactate: C3H5O3 [CCO-IN] → an electron-transfer-related quinol: [CCO-CYTOSOL] + pyruvate: C3H3O3 [CCO-IN]. D-lactate dehydrogenase, no gene assigned.
- methylglyoxal: C3H4O2 + glutathione: C10H16N3O6S → S-lactoyl-glutathione: C13H20N3O8S in the CCO-CYTOSOL. (R)-S-Lactoylglutathione methylglyoxal-lyase (isomerizing), no gene assigned.
- S-lactoyl-glutathione: C13H20N3O8S + H2O: H2O → H+: H + glutathione: C10H16N3O6S + (R)-lactate: C3H5O3 in the CCO-CYTOSOL. S-(2-Hydroxyacyl)glutathione hydrolase, no gene assigned.

Subsystem: superpathway of methylglyoxal degradation